Glycerophospholipid metabolism in Streptococcus pneumoniae GA47976
Subsystem of AGORA2 Streptococcus pneumoniae GA47976, a genome-scale metabolic model of Streptococcus pneumoniae GA47976, version 2.01. It holds 123 reactions and 15 genes.

reaction | equation | compartment | EC | gene rule | PMID
14-methyl-hexa-decanoyl-ACP[acyl-carrier-protein] transferase | 14-methyl-hexa-decanoyl-ACP + Coenzyme A ⇌ acyl carrier protein + fa12coa,Anteiso-C17:0 CoA Anteisoheptadecanoyl-CoA | cytosol | 2.3.1.180 | SPAR109_RS05090 | -
2-methylbutanoyl-CoA[acyl-carrier-protein] transferase | 2-methylbutanoyl-CoA(4-) + acyl carrier protein ⇌ 2-methylbutanoyl-ACP,2-methylbutyryl-ACP + Coenzyme A | cytosol | 2.3.1.180 | SPAR109_RS05090 | -
12-methyl-tetra-decanoyl-ACP[acyl-carrier-protein] transferase | 12-methyl-tetra-decanoyl-ACP + Coenzyme A ⇌ acyl carrier protein + fa4coa,Anteiso-C15:0 CoA Anteisopentadecanoyl-CoA | cytosol | 2.3.1.180 | SPAR109_RS05090 | -
2-methylpropionyl-CoA[acyl-carrier-protein] transferase | acyl carrier protein + isobutyryl-CoA(4-) ⇌ 2-methylpropionyl-ACP,isobutyryl-ACP + Coenzyme A | cytosol | 2.3.1.180 | SPAR109_RS05090 | -
14-methyl-pentadecanoyl-ACP[acyl-carrier-protein] transferase | 14-methyl-pentadecanoyl-ACP + Coenzyme A ⇌ acyl carrier protein + fa6coa,Iso-C16:0 CoA Isohexadecanoyl-CoA | cytosol | 2.3.1.180 | SPAR109_RS05090 | -
15-methyl-hexa-decanoyl-ACP[acyl-carrier-protein] transferase | 15-methyl-hexa-decanoyl-ACP + Coenzyme A ⇌ acyl carrier protein + fa11coa, Iso-C17:0 CoA Isoheptadecanoyl-CoA | cytosol | 2.3.1.180 | SPAR109_RS05090 | -
13-methyl-tetra-decanoyl-ACP[acyl-carrier-protein] transferase | 13-methyl-tetra-decanoyl-ACP + Coenzyme A ⇌ acyl carrier protein + fa3coa,Iso-C15:0 CoA Isopentadecanoyl-CoA | cytosol | 2.3.1.180 | SPAR109_RS05090 | -
12-methyl-tridecanoyl-ACP[acyl-carrier-protein] transferase | 12-methyl-tridecanoyl-ACP + Coenzyme A ⇌ acyl carrier protein + fa1coa,Iso-C14:0 CoA Isotetradecanoyl-CoA | cytosol | 2.3.1.180 | SPAR109_RS05090 | -
3-methylbutanoyl-CoA[acyl-carrier-protein] transferase | acyl carrier protein + Isovaleryl-CoA ⇌ 3-methylbutanoyl-ACP,isovaleryl-ACP + Coenzyme A | cytosol | 2.3.1.180 | SPAR109_RS05090 | -
hexadecanoyl-ACP[acyl-carrier-protein] transferase | Coenzyme A + Palmitoyl-ACP (n-C16:0ACP) ⇌ acyl carrier protein + Palmitoyl-CoA (n-C16:0CoA) | cytosol | 2.3.1.180 | SPAR109_RS05090 | -
stearyl-ACP[acyl-carrier-protein] transferase | Coenzyme A + Octadecanoyl-ACP (n-C18:0ACP) ⇌ acyl carrier protein + Stearoyl-CoA (n-C18:0CoA) | cytosol | 2.3.1.180 | SPAR109_RS05090 | -
tetradecanoyl-ACP[acyl-carrier-protein] transferase | Coenzyme A + Myristoyl-ACP (n-C14:0ACP) ⇌ acyl carrier protein + Tetradecanoyl-CoA (n-C14:0CoA) | cytosol | 2.3.1.180 | SPAR109_RS05090 | -
myristoyl-1-acylglycerol-3-phosphate O-acyltransferase | 1-tetradecanoyl-sn-glycerol 3-phosphate + Tetradecanoyl-CoA (n-C14:0CoA) → Coenzyme A + 1,2-ditetradecanoyl-sn-glycerol 3-phosphate | cytosol | 2.3.1.51 | SPAR109_RS10755 | -
CDP-diacylglycerol synthetase (n-C14:0) | CTP + proton + 1,2-ditetradecanoyl-sn-glycerol 3-phosphate → CDP-1,2-ditetradecanoylglycerol + Diphosphate | cytosol | 2.7.7.41 | SPAR109_RS04420 | -
Phosphatidylglycerol synthase (n-C14:0) | CDP-1,2-ditetradecanoylglycerol + Glycerol 3-phosphate → CMP + proton + Phosphatidylglycerophosphate (ditetradecanoyl, n-C14:0) | cytosol | 2.7.8.5 | SPAR109_RS13770 | -
phosphatidylglycerol phosphate phosphatase (n-C14:0) | Water + Phosphatidylglycerophosphate (ditetradecanoyl, n-C14:0) → Phosphatidylglycerol (ditetradecanoyl, n-C14:0) + hydrogenphosphate | cytosol | 3.1.3.27 | SPAR109_RS12365 | -
myristoyl-cardiolipin synthase | 2 Phosphatidylglycerol (ditetradecanoyl, n-C14:0) ⇌ cardiolipin (tetratetradecanoyl, n-C14:0) + Glycerol | cytosol | 2.7.8.- | SPAR109_RS04115 | -
palmitoyl-cardiolipin synthase | 2 Phosphatidylglycerol (dihexadecanoyl, n-C16:0) ⇌ cardiolipin (tetrahexadecanoyl, n-C16:0) + Glycerol | cytosol | 2.7.8.- | SPAR109_RS04115 | -
stearoyl-cardiolipin synthase | 2 Phosphatidylglycerol (dioctadecanoyl, n-C18:0) ⇌ cardiolipin (tetraoctadecanoyl, n-C18:0) + Glycerol | cytosol | 2.7.8.- | SPAR109_RS04115 | -
anteisopentadecanoyl-cardiolipin synthase | 2 Phosphatidylglycerol (12-methyl-tetradecanoyl, anteiso-C15) ⇌ cardiolipin (12-methyl-tetradecanoyl, anteiso-C15) + Glycerol | cytosol | 2.7.8.- | SPAR109_RS04115 | -
anteisoheptadecanoyl-cardiolipin synthase | 2 Phosphatidylglycerol (14-methyl-hexadecanoyl, anteiso-C17) ⇌ cardiolipin (14-methyl-hexadecanoyl, anteiso-C17) + Glycerol | cytosol | 2.7.8.- | SPAR109_RS04115 | -
isotetradecanoyl-cardiolipin synthase | 2 Phosphatidylglycerol (12-methyltridecanoyl, iso-C14) ⇌ cardiolipin (12-methyl-tridecanoyl, iso-C14) + Glycerol | cytosol | 2.7.8.- | SPAR109_RS04115 | -
isopentadecanoyl-cardiolipin synthase | 2 Phosphatidylglycerol (13-methyltetradecanoyl, iso-C15) ⇌ cardiolipin (13-methyl-tetradecanoyl, iso-C15) + Glycerol | cytosol | 2.7.8.- | SPAR109_RS04115 | -
isohexadecanoyl-cardiolipin synthase | 2 Phosphatidylglycerol (14-methylpentadecanoyl, iso-C16) ⇌ cardiolipin (14-methyl-pentadecanoyl, iso-C16) + Glycerol | cytosol | 2.7.8.- | SPAR109_RS04115 | -
isoheptadecanoyl-cardiolipin synthase | 2 Phosphatidylglycerol (15-methyl-hexadecanoyl, iso-C17) ⇌ cardiolipin (15-methyl-hexadecanoyl, iso-C17) + Glycerol | cytosol | 2.7.8.- | SPAR109_RS04115 | -
Glycerol dehydrogenase | Glycerol + Nicotinamide adenine dinucleotide → glycerone + proton + Nicotinamide adenine dinucleotide - reduced | cytosol | 1.1.1.6 | SPAR109_RS04385 | -
Glycerol Kinase | ATP + Glycerol → ADP + Glycerol 3-phosphate + proton | cytosol | 2.7.1.30 | SPAR109_RS13580 | -
glycerol-3-phosphate acyltransferase (C12:0) | Dodecanoyl-ACP (n-C12:0ACP) + Glycerol 3-phosphate → 1-acyl-sn-glycerol 3-phosphate(2-) + acyl carrier protein | cytosol | 2.3.1.15 | SPAR109_RS03395 and SPAR109_RS07270 | -
1-tetradecanoyl-sn-glycerol 3-phosphate O-acyltransferase (n-C12:0) | 1-acyl-sn-glycerol 3-phosphate(2-) + Dodecanoyl-ACP (n-C12:0ACP) → acyl carrier protein + 1,2-didodecanoyl-sn-glycerol 3-phosphate | cytosol | 2.3.1.51 | SPAR109_RS10755 | -
CDP-diacylglycerol synthetase (n-C12:0) | CTP + proton + 1,2-didodecanoyl-sn-glycerol 3-phosphate → CDP-1,2-didodecanoylglycerol + Diphosphate | cytosol | 2.7.7.41 | SPAR109_RS04420 | -
Phosphatidylglycerol synthase (n-C12:0) | CDP-1,2-didodecanoylglycerol + Glycerol 3-phosphate → CMP + proton + Phosphatidylglycerophosphate (didodecanoyl, n-C12:0) | cytosol | 2.7.8.5 | SPAR109_RS13770 | -
phosphatidylglycerol phosphate phosphatase (n-C14:0) | Water + Phosphatidylglycerophosphate (didodecanoyl, n-C12:0) → Phosphatidylglycerol (didodecanoyl, n-C12:0) + hydrogenphosphate | cytosol | 3.1.3.27 | SPAR109_RS12365 | -
glycerol-3-phosphate acyltransferase (C14:0) | Glycerol 3-phosphate + Myristoyl-ACP (n-C14:0ACP) → 1-tetradecanoyl-sn-glycerol 3-phosphate + acyl carrier protein | cytosol | 2.3.1.15 | SPAR109_RS07270 and SPAR109_RS03395 | -
1-tetradecanoyl-sn-glycerol 3-phosphate O-acyltransferase (n-C14:0) | 1-tetradecanoyl-sn-glycerol 3-phosphate + Myristoyl-ACP (n-C14:0ACP) → acyl carrier protein + 1,2-ditetradecanoyl-sn-glycerol 3-phosphate | cytosol | 2.3.1.51 | SPAR109_RS10755 | -
glycerol-3-phosphate acyltransferase (C14:1) | Glycerol 3-phosphate + cis-tetradec-7-enoyl-[acyl-carrier protein] (n-C14:1) → 1-tetradec-7-enoyl-sn-glycerol 3-phosphate + acyl carrier protein | cytosol | 2.3.1.15 | SPAR109_RS03395 and SPAR109_RS07270 | -
1-tetradec-7-enoyl-sn-glycerol 3-phosphate O-acyltransferase (n-C14:1) | 1-tetradec-7-enoyl-sn-glycerol 3-phosphate + cis-tetradec-7-enoyl-[acyl-carrier protein] (n-C14:1) → acyl carrier protein + 1,2-ditetradec-7-enoyl-sn-glycerol 3-phosphate | cytosol | 2.3.1.51 | SPAR109_RS10755 | -
CDP-diacylglycerol synthetase (n-C14:1) | CTP + proton + 1,2-ditetradec-7-enoyl-sn-glycerol 3-phosphate → CDP-1,2-ditetradec-7-enoylglycerol + Diphosphate | cytosol | 2.7.7.41 | SPAR109_RS04420 | -
Phosphatidylglycerol synthase (n-C14:1) | CDP-1,2-ditetradec-7-enoylglycerol + Glycerol 3-phosphate → CMP + proton + Phosphatidylglycerophosphate (ditetradec-7-enoyl, n-C14:1) | cytosol | 2.7.8.5 | SPAR109_RS13770 | -
phosphatidylglycerol phosphate phosphatase (n-C14:1) | Water + Phosphatidylglycerophosphate (ditetradec-7-enoyl, n-C14:1) → Phosphatidylglycerol (ditetradec-7-enoyl, n-C14:1) + hydrogenphosphate | cytosol | 3.1.3.27 | SPAR109_RS12365 | -
glycerol-3-phosphate acyltransferase (C16:0) | Glycerol 3-phosphate + Palmitoyl-ACP (n-C16:0ACP) → 1-hexadecanoyl-sn-glycerol 3-phosphate + acyl carrier protein | cytosol | 2.3.1.15 | SPAR109_RS07270 and SPAR109_RS03395 | -
palmitoyl-1-acylglycerol-3-phosphate O-acyltransferase | 1-hexadecanoyl-sn-glycerol 3-phosphate + Palmitoyl-CoA (n-C16:0CoA) → Coenzyme A + 1,2-dihexadecanoyl-sn-glycerol 3-phosphate | cytosol | 2.3.1.51 | SPAR109_RS10755 | -
CDP-diacylglycerol synthetase (n-C16:0) | CTP + proton + 1,2-dihexadecanoyl-sn-glycerol 3-phosphate → CDP-1,2-dihexadecanoylglycerol + Diphosphate | cytosol | 2.7.7.41 | SPAR109_RS04420 | -
Phosphatidylglycerol synthase (n-C16:0) | CDP-1,2-dihexadecanoylglycerol + Glycerol 3-phosphate → CMP + proton + Phosphatidylglycerophosphate (dihexadecanoyl, n-C16:0) | cytosol | 2.7.8.5 | SPAR109_RS13770 | -
phosphatidylglycerol phosphate phosphatase (n-C16:0) | Water + Phosphatidylglycerophosphate (dihexadecanoyl, n-C16:0) → Phosphatidylglycerol (dihexadecanoyl, n-C16:0) + hydrogenphosphate | cytosol | 3.1.3.27 | SPAR109_RS12365 | -
1-hexadecanoyl-sn-glycerol 3-phosphate O-acyltransferase (n-C16:0) | 1-hexadecanoyl-sn-glycerol 3-phosphate + Palmitoyl-ACP (n-C16:0ACP) → acyl carrier protein + 1,2-dihexadecanoyl-sn-glycerol 3-phosphate | cytosol | 2.3.1.51 | SPAR109_RS10755 | -
glycerol-3-phosphate acyltransferase (C16:1) | Glycerol 3-phosphate + cis-hexadec-9-enoyl-[acyl-carrier protein] (n-C16:1) → 1-hexadec-9-enoyl-sn-glycerol 3-phosphate + acyl carrier protein | cytosol | 2.3.1.15 | SPAR109_RS07270 and SPAR109_RS03395 | -
1-hexadec-7-enoyl-sn-glycerol 3-phosphate O-acyltransferase (n-C16:1) | 1-hexadec-9-enoyl-sn-glycerol 3-phosphate + cis-hexadec-9-enoyl-[acyl-carrier protein] (n-C16:1) → acyl carrier protein + 1,2-dihexadec-9-enoyl-sn-glycerol 3-phosphate | cytosol | 2.3.1.51 | SPAR109_RS10755 | -
CDP-diacylglycerol synthetase (n-C16:1) | CTP + proton + 1,2-dihexadec-9-enoyl-sn-glycerol 3-phosphate → CDP-1,2-dihexadec-9-enoylglycerol + Diphosphate | cytosol | 2.7.7.41 | SPAR109_RS04420 | -
Phosphatidylglycerol synthase (n-C16:1) | CDP-1,2-dihexadec-9-enoylglycerol + Glycerol 3-phosphate → CMP + proton + Phosphatidylglycerophosphate (dihexadec-9-enoyl, n-C16:1) | cytosol | 2.7.8.5 | SPAR109_RS13770 | -
phosphatidylglycerol phosphate phosphatase (n-C16:1) | Water + Phosphatidylglycerophosphate (dihexadec-9-enoyl, n-C16:1) → Phosphatidylglycerol (dihexadec-9-enoyl, n-C16:1) + hydrogenphosphate | cytosol | 3.1.3.27 | SPAR109_RS12365 | -
glycerol-3-phosphate acyltransferase (C18:0) | Glycerol 3-phosphate + Octadecanoyl-ACP (n-C18:0ACP) → 1-octadecanoyl-sn-glycerol 3-phosphate + acyl carrier protein | cytosol | 2.3.1.15 | SPAR109_RS07270 and SPAR109_RS03395 | -
stearoyl-1-acylglycerol-3-phosphate O-acyltransferase | 1-octadecanoyl-sn-glycerol 3-phosphate + Stearoyl-CoA (n-C18:0CoA) → Coenzyme A + 1,2-dioctadecanoyl-sn-glycerol 3-phosphate | cytosol | 2.3.1.51 | SPAR109_RS10755 | -
CDP-diacylglycerol synthetase (n-C18:0) | CTP + proton + 1,2-dioctadecanoyl-sn-glycerol 3-phosphate → CDP-1,2-dioctadecanoylglycerol + Diphosphate | cytosol | 2.7.7.41 | SPAR109_RS04420 | -
Phosphatidylglycerol synthase (n-C18:0) | CDP-1,2-dioctadecanoylglycerol + Glycerol 3-phosphate → CMP + proton + Phosphatidylglycerophosphate (dioctadecanoyl, n-C18:0) | cytosol | 2.7.8.5 | SPAR109_RS13770 | -
phosphatidylglycerol phosphate phosphatase (n-C18:0) | Water + Phosphatidylglycerophosphate (dioctadecanoyl, n-C18:0) → Phosphatidylglycerol (dioctadecanoyl, n-C18:0) + hydrogenphosphate | cytosol | 3.1.3.27 | SPAR109_RS12365 | -
Phosphatidylserine syntase (n-C18:0) | CDP-1,2-dioctadecanoylglycerol + L-serine → CMP + proton + phosphatidylserine (dioctadecanoyl, n-C18:0) | cytosol | 2.7.8.8 | - | -
Phosphatidylserine decarboxylase (n-C18:0) | proton + phosphatidylserine (dioctadecanoyl, n-C18:0) → Carbon dioxide + phosphatidylethanolamine (dioctadecanoyl, n-C18:0) | cytosol | 4.1.1.65 | - | -
Phosphatidate phosphatase (n-C18:0) | Water + 1,2-dioctadecanoyl-sn-glycerol 3-phosphate → 1,2-Diacyl-sn-glycerol (dioctadecanoyl, n-C18:0) + hydrogenphosphate | cytosol | 3.1.3.4 | - | -
diacylglycerol kinase (n-C18:0) | 1,2-Diacyl-sn-glycerol (dioctadecanoyl, n-C18:0) + ATP → ADP + proton + 1,2-dioctadecanoyl-sn-glycerol 3-phosphate | cytosol | 2.7.1.107 | SPAR109_RS07900 | -
1-octadecanoyl-sn-glycerol 3-phosphate O-acyltransferase (n-C18:0) | 1-octadecanoyl-sn-glycerol 3-phosphate + Octadecanoyl-ACP (n-C18:0ACP) → acyl carrier protein + 1,2-dioctadecanoyl-sn-glycerol 3-phosphate | cytosol | 2.3.1.51 | SPAR109_RS10755 | -
glycerol-3-phosphate acyltransferase (C18:1) | Glycerol 3-phosphate + cis-octadec-11-enoyl-[acyl-carrier protein] (n-C18:1) → 1-octadec-11-enoyl-sn-glycerol 3-phosphate + acyl carrier protein | cytosol | 2.3.1.15 | SPAR109_RS03395 and SPAR109_RS07270 | -
1-octadec-7-enoyl-sn-glycerol 3-phosphate O-acyltransferase (n-C18:1) | 1-octadec-11-enoyl-sn-glycerol 3-phosphate + cis-octadec-11-enoyl-[acyl-carrier protein] (n-C18:1) → acyl carrier protein + 1,2-dioctadec-11-enoyl-sn-glycerol 3-phosphate | cytosol | 2.3.1.51 | SPAR109_RS10755 | -
CDP-diacylglycerol synthetase (n-C18:1) | CTP + proton + 1,2-dioctadec-11-enoyl-sn-glycerol 3-phosphate → CDP-1,2-dioctadec-11-enoylglycerol + Diphosphate | cytosol | 2.7.7.41 | SPAR109_RS04420 | -
Phosphatidylglycerol synthase (n-C18:1) | CDP-1,2-dioctadec-11-enoylglycerol + Glycerol 3-phosphate → CMP + proton + Phosphatidylglycerophosphate (dioctadec-11-enoyl, n-C18:1) | cytosol | 2.7.8.5 | SPAR109_RS13770 | -
phosphatidylglycerol phosphate phosphatase (n-C18:1) | Water + Phosphatidylglycerophosphate (dioctadec-11-enoyl, n-C18:1) → Phosphatidylglycerol (dioctadec-11-enoyl, n-C18:1) + hydrogenphosphate | cytosol | 3.1.3.27 | SPAR109_RS12365 | -
anteisopentadecanoyl-glycerol-3-phosphate O-acyltransferase | fa4coa,Anteiso-C15:0 CoA Anteisopentadecanoyl-CoA + Glycerol 3-phosphate + proton → 1-anteisopentadecanoyl-sn-glycerol 3-phosphate (12-methyl-tetradecanoyl, anteiso-C15) + Coenzyme A | cytosol | 2.3.1.15 | SPAR109_RS07270 and SPAR109_RS03395 | -
anteisopentadecanoyl-1-acylglycerol-3-phosphate O-acyltransferase | 1-anteisopentadecanoyl-sn-glycerol 3-phosphate (12-methyl-tetradecanoyl, anteiso-C15) + fa4coa,Anteiso-C15:0 CoA Anteisopentadecanoyl-CoA → Coenzyme A + proton + 1,2-dianteisopentadecanoyl-sn-glycerol 3-phosphate (12-methyl-tetradecanoyl, anteiso-C15) | cytosol | 2.3.1.51 | SPAR109_RS10755 | -
anteisopentadecanoyl-phosphatidate cytidylyltransferase | CTP + proton + 1,2-dianteisopentadecanoyl-sn-glycerol 3-phosphate (12-methyl-tetradecanoyl, anteiso-C15) → CDP-1,2-dianteisopentadecanoylglycerol (12-methyl-tetradecanoyl, anteiso-C15) + Diphosphate | cytosol | 2.7.7.41 | SPAR109_RS04420 | -
anteisopentadecanoyl-CDPdiacylglycerolsn-glycerol-3-phosphate 3-phosphatidyltransferase | CDP-1,2-dianteisopentadecanoylglycerol (12-methyl-tetradecanoyl, anteiso-C15) + Glycerol 3-phosphate → CMP + proton + Phosphatidylglycerophosphate (12-methyl-tetradecanoyl, anteiso-C15) | cytosol | 2.7.8.5 | SPAR109_RS13770 | -
anteisopentadecanoyl-Phosphatidylglycerophosphate phosphohydrolase | Water + Phosphatidylglycerophosphate (12-methyl-tetradecanoyl, anteiso-C15) → Phosphatidylglycerol (12-methyl-tetradecanoyl, anteiso-C15) + hydrogenphosphate | cytosol | 3.1.3.27 | SPAR109_RS12365 | -
anteisoheptadecanoyl-glycerol-3-phosphate O-acyltransferase | fa12coa,Anteiso-C17:0 CoA Anteisoheptadecanoyl-CoA + Glycerol 3-phosphate → 1-anteisoheptadecanoyl-sn-glycerol 3-phosphate (14-methyl-hexadecanoyl, anteiso-C17) + Coenzyme A | cytosol | 2.3.1.15 | SPAR109_RS03395 and SPAR109_RS07270 | -
anteisoheptadecanoyl-1-acylglycerol-3-phosphate O-acyltransferase | 1-anteisoheptadecanoyl-sn-glycerol 3-phosphate (14-methyl-hexadecanoyl, anteiso-C17) + fa12coa,Anteiso-C17:0 CoA Anteisoheptadecanoyl-CoA → Coenzyme A + 1,2-dianteisoheptadecanoyl-sn-glycerol 3-phosphate (14-methyl-hexadecanoyl, anteiso-C17) | cytosol | 2.3.1.51 | SPAR109_RS10755 | -
anteisoheptadecanoyl-phosphatidate cytidylyltransferase | CTP + proton + 1,2-dianteisoheptadecanoyl-sn-glycerol 3-phosphate (14-methyl-hexadecanoyl, anteiso-C17) → CDP-1,2-dianteisoheptadecanoylglycerol (14-methyl-hexadecanoyl, anteiso-C17) + Diphosphate | cytosol | 2.7.7.41 | SPAR109_RS04420 | -
anteisoheptadecanoyl-CDPdiacylglycerolsn-glycerol-3-phosphate 3-phosphatidyltransferase | CDP-1,2-dianteisoheptadecanoylglycerol (14-methyl-hexadecanoyl, anteiso-C17) + Glycerol 3-phosphate → CMP + proton + Phosphatidylglycerophosphate (14-methyl-hexadecanoyl, anteiso-C17) | cytosol | 2.7.8.5 | SPAR109_RS13770 | -
anteisoheptadecanoyl-Phosphatidylglycerophosphate phosphohydrolase | Water + Phosphatidylglycerophosphate (14-methyl-hexadecanoyl, anteiso-C17) → Phosphatidylglycerol (14-methyl-hexadecanoyl, anteiso-C17) + hydrogenphosphate | cytosol | 3.1.3.27 | SPAR109_RS12365 | -
anteisoheptadecanoyl-CDPdiacylglycerol-serine O-phosphatidyltransferase | CDP-1,2-dianteisoheptadecanoylglycerol (14-methyl-hexadecanoyl, anteiso-C17) + L-serine → CMP + proton + Phosphatidylserine (14-methyl-hexadecanoyl, anteiso-C17) | cytosol | 2.7.8.8 | - | -
anteisoheptadecanoyl-phosphatidylserine decarboxylase | proton + Phosphatidylserine (14-methyl-hexadecanoyl, anteiso-C17) → Carbon dioxide + Phosphatidylethanolamine (14-methyl-hexadecanoyl, anteiso-C17) | cytosol | 4.1.1.65 | - | -
anteisoheptadecanoyl-phosphatidic acid phosphatase | Water + 1,2-dianteisoheptadecanoyl-sn-glycerol 3-phosphate (14-methyl-hexadecanoyl, anteiso-C17) → 1,2-Dianteisoheptadecanoyl-sn-glycerol + hydrogenphosphate | cytosol | 3.1.3.4 | - | -
anteisoheptadecanoyl-UDP-glucosyltransferase (monoglucosyl) | 1,2-Dianteisoheptadecanoyl-sn-glycerol + UDPglucose ⇌ proton + Monoglucosyl-1,2 dianteisoheptadecanoylglycerol + UDP | cytosol | - | - | -
anteisoheptadecanoyl-UDP-glucosyltransferase (diglucosyl) | Monoglucosyl-1,2 dianteisoheptadecanoylglycerol + UDPglucose ⇌ Diglucosyl-1,2 dianteisoheptadecanoylglycerol + proton + UDP | cytosol | - | - | -
anteisoheptadecanoyl-Diacylglycerol kinase | 1,2-Dianteisoheptadecanoyl-sn-glycerol + ATP → ADP + proton + 1,2-dianteisoheptadecanoyl-sn-glycerol 3-phosphate (14-methyl-hexadecanoyl, anteiso-C17) | cytosol | 2.7.1.107 | SPAR109_RS07900 | -
isotetradecanoyl-glycerol-3-phosphate O-acyltransferase | Glycerol 3-phosphate + proton + fa1coa,Iso-C14:0 CoA Isotetradecanoyl-CoA → 1-isotetradecanoyl-sn-glycerol 3-phosphate (12-methyl-tridecanoyl, iso-C14) + Coenzyme A | cytosol | 2.3.1.15 | SPAR109_RS07270 and SPAR109_RS03395 | -
isotetradecanoyl-1-acylglycerol-3-phosphate O-acyltransferase | 1-isotetradecanoyl-sn-glycerol 3-phosphate (12-methyl-tridecanoyl, iso-C14) + fa1coa,Iso-C14:0 CoA Isotetradecanoyl-CoA → Coenzyme A + proton + 1,2-diisotetradecanoyl-sn-glycerol 3-phosphate (12-methyl-tridecanoyl, iso-C14) | cytosol | 2.3.1.51 | SPAR109_RS10755 | -
isotetradecanoyl-phosphatidate cytidylyltransferase | CTP + proton + 1,2-diisotetradecanoyl-sn-glycerol 3-phosphate (12-methyl-tridecanoyl, iso-C14) → CDP-1,2-diisotetradecanoylglycerol (12-methyl-tridecanoyl, iso-C14) + Diphosphate | cytosol | 2.7.7.41 | SPAR109_RS04420 | -
isotetradecanoyl-CDPdiacylglycerolsn-glycerol-3-phosphate 3-phosphatidyltransferase | CDP-1,2-diisotetradecanoylglycerol (12-methyl-tridecanoyl, iso-C14) + Glycerol 3-phosphate → CMP + proton + Phosphatidylglycerophosphate (12-methyltridecanoyl, iso-C14) | cytosol | 2.7.8.5 | SPAR109_RS13770 | -
isotetradecanoyl-Phosphatidylglycerophosphate phosphohydrolase | Water + Phosphatidylglycerophosphate (12-methyltridecanoyl, iso-C14) → Phosphatidylglycerol (12-methyltridecanoyl, iso-C14) + hydrogenphosphate | cytosol | 3.1.3.27 | SPAR109_RS12365 | -
isopentadecanoyl-glycerol-3-phosphate O-acyltransferase | Glycerol 3-phosphate + proton + fa3coa,Iso-C15:0 CoA Isopentadecanoyl-CoA → 1-isopentadecanoyl-sn-glycerol 3-phosphate (13-methyl-tetradecanoyl, iso-C15) + Coenzyme A | cytosol | 2.3.1.15 | SPAR109_RS03395 and SPAR109_RS07270 | -
isopentadecanoyl-1-acylglycerol-3-phosphate O-acyltransferase | 1-isopentadecanoyl-sn-glycerol 3-phosphate (13-methyl-tetradecanoyl, iso-C15) + fa3coa,Iso-C15:0 CoA Isopentadecanoyl-CoA → Coenzyme A + proton + 1,2-diisopentadecanoyl-sn-glycerol 3-phosphate (13-methyl-tetradecanoyl, iso-C15) | cytosol | 2.3.1.51 | SPAR109_RS10755 | -
isopentadecanoyl-phosphatidate cytidylyltransferase | CTP + proton + 1,2-diisopentadecanoyl-sn-glycerol 3-phosphate (13-methyl-tetradecanoyl, iso-C15) → CDP-1,2-diisopentadecanoylglycerol (13-methyl-tetradecanoyl, iso-C15) + Diphosphate | cytosol | 2.7.7.41 | SPAR109_RS04420 | -
isopentadecanoyl-CDPdiacylglycerolsn-glycerol-3-phosphate 3-phosphatidyltransferase | CDP-1,2-diisopentadecanoylglycerol (13-methyl-tetradecanoyl, iso-C15) + Glycerol 3-phosphate → CMP + proton + Phosphatidylglycerophosphate (13-methyltetradecanoyl, iso-C15) | cytosol | 2.7.8.5 | SPAR109_RS13770 | -
isopentadecanoyl-Phosphatidylglycerophosphate phosphohydrolase | Water + Phosphatidylglycerophosphate (13-methyltetradecanoyl, iso-C15) → Phosphatidylglycerol (13-methyltetradecanoyl, iso-C15) + hydrogenphosphate | cytosol | 3.1.3.27 | SPAR109_RS12365 | -
isohexadecanoyl-glycerol-3-phosphate O-acyltransferase | Glycerol 3-phosphate + proton + fa6coa,Iso-C16:0 CoA Isohexadecanoyl-CoA → 1-isohexadecanoyl-sn-glycerol 3-phosphate (14-methyl-pentadecanoyl, iso-C16) + Coenzyme A | cytosol | 2.3.1.15 | SPAR109_RS07270 and SPAR109_RS03395 | -
isohexadecanoyl-1-acylglycerol-3-phosphate O-acyltransferase | 1-isohexadecanoyl-sn-glycerol 3-phosphate (14-methyl-pentadecanoyl, iso-C16) + fa6coa,Iso-C16:0 CoA Isohexadecanoyl-CoA → Coenzyme A + proton + 1,2-diisohexadecanoyl-sn-glycerol 3-phosphate (14-methyl-pentadecanoyl, iso-C16) | cytosol | 2.3.1.51 | SPAR109_RS10755 | -
isohexadecanoyl-phosphatidate cytidylyltransferase | CTP + proton + 1,2-diisohexadecanoyl-sn-glycerol 3-phosphate (14-methyl-pentadecanoyl, iso-C16) → CDP-1,2-diisohexadecanoylglycerol (14-methyl-pentadecanoyl, iso-C16) + Diphosphate | cytosol | 2.7.7.41 | SPAR109_RS04420 | -
isohexadecanoyl-CDPdiacylglycerolsn-glycerol-3-phosphate 3-phosphatidyltransferase | CDP-1,2-diisohexadecanoylglycerol (14-methyl-pentadecanoyl, iso-C16) + Glycerol 3-phosphate → CMP + proton + Phosphatidylglycerophosphate (14-methylpentadecanoyl, iso-C16) | cytosol | 2.7.8.5 | SPAR109_RS13770 | -
isohexadecanoyl-Phosphatidylglycerophosphate phosphohydrolase | Water + Phosphatidylglycerophosphate (14-methylpentadecanoyl, iso-C16) → Phosphatidylglycerol (14-methylpentadecanoyl, iso-C16) + hydrogenphosphate | cytosol | 3.1.3.27 | SPAR109_RS12365 | -
isoheptadecanoyl-glycerol-3-phosphate O-acyltransferase | Glycerol 3-phosphate + fa11coa, Iso-C17:0 CoA Isoheptadecanoyl-CoA → 1-isoheptadecanoyl-sn-glycerol 3-phosphate (15-methyl-hexadecanoyl, iso-C17) + Coenzyme A | cytosol | 2.3.1.15 | SPAR109_RS03395 and SPAR109_RS07270 | -
isoheptadecanoyl-1-acylglycerol-3-phosphate O-acyltransferase | 1-isoheptadecanoyl-sn-glycerol 3-phosphate (15-methyl-hexadecanoyl, iso-C17) + fa11coa, Iso-C17:0 CoA Isoheptadecanoyl-CoA → Coenzyme A + 1,2-diisoheptadecanoyl-sn-glycerol 3-phosphate (15-methyl-hexadecanoyl, iso-C17) | cytosol | 2.3.1.51 | SPAR109_RS10755 | -
isoheptadecanoyl-phosphatidate cytidylyltransferase | CTP + proton + 1,2-diisoheptadecanoyl-sn-glycerol 3-phosphate (15-methyl-hexadecanoyl, iso-C17) → CDP-1,2-diisoheptadecanoylglycerol (15-methyl-hexadecanoyl, iso-C17) + Diphosphate | cytosol | 2.7.7.41 | SPAR109_RS04420 | -
isoheptadecanoyl-CDPdiacylglycerolsn-glycerol-3-phosphate 3-phosphatidyltransferase | CDP-1,2-diisoheptadecanoylglycerol (15-methyl-hexadecanoyl, iso-C17) + Glycerol 3-phosphate → CMP + proton + Phosphatidylglycerophosphate (15-methyl-hexadecanoyl, iso-C17) | cytosol | 2.7.8.5 | SPAR109_RS13770 | -
isoheptadecanoyl-Phosphatidylglycerophosphate phosphohydrolase | Water + Phosphatidylglycerophosphate (15-methyl-hexadecanoyl, iso-C17) → Phosphatidylglycerol (15-methyl-hexadecanoyl, iso-C17) + hydrogenphosphate | cytosol | 3.1.3.27 | SPAR109_RS12365 | -
isoheptadecanoyl-CDPdiacylglycerol-serine O-phosphatidyltransferase | CDP-1,2-diisoheptadecanoylglycerol (15-methyl-hexadecanoyl, iso-C17) + L-serine → CMP + proton + Phosphatidylserine (15-methyl-hexadecanoyl, iso-C17) | cytosol | 2.7.8.8 | - | -
isoheptadecanoyl-phosphatidylserine decarboxylase | proton + Phosphatidylserine (15-methyl-hexadecanoyl, iso-C17) → Carbon dioxide + Phosphatidylethanolamine (15-methyl-hexadecanoyl, iso-C17) | cytosol | 4.1.1.65 | - | -
isoheptadecanoyl-phosphatidic acid phosphatase | Water + 1,2-diisoheptadecanoyl-sn-glycerol 3-phosphate (15-methyl-hexadecanoyl, iso-C17) → 1,2-Diisoheptadecanoyl-sn-glycerol + hydrogenphosphate | cytosol | 3.1.3.4 | - | -
isoheptadecanoyl-Diacylglycerol kinase | 1,2-Diisoheptadecanoyl-sn-glycerol + ATP → ADP + proton + 1,2-diisoheptadecanoyl-sn-glycerol 3-phosphate (15-methyl-hexadecanoyl, iso-C17) | cytosol | 2.7.1.107 | SPAR109_RS07900 | -
glycerol-3-phosphate cytidylyltransferase | CTP + Glycerol 3-phosphate + proton → CDPglycerol + Diphosphate | cytosol | 2.7.7.39 | - | -
Glycerol-3-Phosphate Dehydrogenase (NAD) | Glycerol 3-phosphate + Nicotinamide adenine dinucleotide ⇌ Dihydroxyacetone phosphate + proton + Nicotinamide adenine dinucleotide - reduced | cytosol | 1.1.1.94 | SPAR109_RS13135 | -
glycerol-3-phosphate dehydrogenase (NADP) | Glycerol 3-phosphate + Nicotinamide adenine dinucleotide phosphate → Dihydroxyacetone phosphate + proton + Nicotinamide adenine dinucleotide phosphate - reduced | cytosol | 1.1.1.94 | SPAR109_RS13135 | -
glycerol 3 phosphate oxidase | Glycerol 3-phosphate + O2 → Dihydroxyacetone phosphate + Hydrogen peroxide | cytosol | 1.1.3.21 | SPAR109_RS13575 | -
apolipoprotein N acyl transferase | Acetyl-CoA + Water + 2,3,4,5-Tetrahydrodipicolinate ⇌ N Acetyl L 2 amino 6 oxopimelate + Coenzyme A | cytosol | 2.3.1.- | 760850.3.24.peg | -
diacylglycerol kinase (n-C12:0) | 1,2-Diacyl-sn-glycerol (didodecanoyl, n-C12:0) + ATP → ADP + proton + 1,2-didodecanoyl-sn-glycerol 3-phosphate | cytosol | 2.7.1.107 | SPAR109_RS07900 | -
diacylglycerol kinase (n-C14:0) | 1,2-Diacyl-sn-glycerol (ditetradecanoyl, n-C14:0) + ATP → ADP + proton + 1,2-ditetradecanoyl-sn-glycerol 3-phosphate | cytosol | 2.7.1.107 | SPAR109_RS07900 | -
diacylglycerol kinase (n-C14:1) | 1,2-Diacyl-sn-glycerol (ditetradec-7-enoyl, n-C14:1) + ATP → ADP + proton + 1,2-ditetradec-7-enoyl-sn-glycerol 3-phosphate | cytosol | 2.7.1.107 | SPAR109_RS07900 | -
diacylglycerol kinase (n-C16:0) | 1,2-Diacyl-sn-glycerol (dihexadecanoyl, n-C16:0) + ATP → ADP + proton + 1,2-dihexadecanoyl-sn-glycerol 3-phosphate | cytosol | 2.7.1.107 | SPAR109_RS07900 | -
diacylglycerol kinase (n-C16:1) | 1,2-Diacyl-sn-glycerol (dihexadec-9-enoyl, n-C16:1) + ATP → ADP + proton + 1,2-dihexadec-9-enoyl-sn-glycerol 3-phosphate | cytosol | 2.7.1.107 | SPAR109_RS07900 | -
diacylglycerol kinase (n-C18:1) | 1,2-Diacyl-sn-glycerol (dioctadec-11-enoyl, n-C18:1) + ATP → ADP + proton + 1,2-dioctadec-11-enoyl-sn-glycerol 3-phosphate | cytosol | 2.7.1.107 | SPAR109_RS07900 | -
Glycerophosphodiester Phosphodiesterase (Glycerophosphocholine) | sn-Glycero-3-phosphocholine + Water → Choline + Glycerol 3-phosphate + proton | cytosol | 3.1.4.2, 3.1.4.46 | SPAR109_RS08020 | -
Glycerophosphodiester phosphodiesterase (Glycerophosphoethanolamine) | sn-Glycero-3-phosphoethanolamine + Water → Ethanolamine + Glycerol 3-phosphate + proton | cytosol | 3.1.4.46 | SPAR109_RS08020 | -
Glycerophosphodiester phosphodiesterase (Glycerophosphoglycerol) | Glycerophosphoglycerol + Water → Glycerol 3-phosphate + Glycerol + proton | cytosol | 3.1.4.46 | SPAR109_RS08020 | -
anteisopentadecanoyl-Diacylglycerol kinase | 1,2-Dianteisopentadecanoyl-sn-glycerol + ATP → ADP + proton + 1,2-dianteisopentadecanoyl-sn-glycerol 3-phosphate (12-methyl-tetradecanoyl, anteiso-C15) | cytosol | 2.7.1.107 | SPAR109_RS07900 | -
isohexadecanoyl-Diacylglycerol kinase | 1,2-Diisohexadecanoyl-sn-glycerol + ATP → ADP + proton + 1,2-diisohexadecanoyl-sn-glycerol 3-phosphate (14-methyl-pentadecanoyl, iso-C16) | cytosol | 2.7.1.107 | SPAR109_RS07900 | -
isopentadecanoyl-Diacylglycerol kinase | 1,2-Diisopentadecanoyl-sn-glycerol + ATP → ADP + proton + 1,2-diisopentadecanoyl-sn-glycerol 3-phosphate (13-methyl-tetradecanoyl, iso-C15) | cytosol | 2.7.1.107 | SPAR109_RS07900 | -
isotetradecanoyl-Diacylglycerol kinase | 1,2-Diisotetradecanoyl-sn-glycerol + ATP → ADP + proton + 1,2-diisotetradecanoyl-sn-glycerol 3-phosphate (12-methyl-tridecanoyl, iso-C14) | cytosol | 2.7.1.107 | SPAR109_RS07900 | -